Saccharomyces_cerevisiae_(baker's_yeast)_SEED_model (yw595/SEED): fatty acid beta-oxidation II (peroxisome)
Organism: Saccharomyces cerevisiae
5 reactions and 1 gene.
The model file names no subsystems; reactions are grouped by the subsystem or pathway that their identifiers have in BiGG, VMH, KEGG or MetaCyc, so a group may be only a fragment of its pathway.

- O2 + Decanoyl-CoA ⇌ H2O2 + (2E)-Decenoyl-CoA in the cytosol. acyl-CoA oxidase (decanoyl-CoA), peroxisomal (EC 1.3.3.6), encoded by POX1 [YGL205W].
- O2 + Lauroyl-CoA ⇌ H2O2 + (2E)-Dodecenoyl-CoA in the cytosol. acyl-CoA oxidase (dodecanoyl-CoA), peroxisomal (EC 1.3.3.6), encoded by POX1 [YGL205W].
- O2 + Myristoyl-CoA ⇌ H2O2 + (2E)-Tetradecenoyl-CoA in the cytosol. acyl-CpA oxidase (tetradecanoyl-CoA), peroxisomal (EC 1.3.3.6), encoded by POX1 [YGL205W].
- O2 + Palmitoyl-CoA ⇌ H2O2 + (2E)-Hexadecenoyl-CoA in the cytosol. acyl-CoA oxidase (hexadecanoyl-CoA), peroxisomal (EC 1.3.3.6), encoded by POX1 [YGL205W].
- O2 + strcoa ⇌ H2O2 + (2E)-Octadecenoyl-CoA in the cytosol. acyl-CoA oxidase (octadecanoyl-CoA), peroxisomal (EC 1.3.3.6), encoded by POX1 [YGL205W].